Cofactor and Prosthetic Group Metabolism in Escherichia coli (genome 562.48222)
Subsystem of BiGGr 562_48222, a genome-scale metabolic model of Escherichia coli (genome 562.48222). It holds 5 reactions and 7 genes.
The model file names no subsystems; reactions are grouped by the subsystem or pathway that their identifiers have in BiGG, VMH, KEGG or MetaCyc, so a group may be only a fragment of its pathway.

- 5-amino-6-(D-ribitylamino)uracil + (2S)-2-hydroxy-3-oxobutyl phosphate(2-) => 6,7-dimethyl-8-(1-D-ribityl)lumazine + 2 H2O + phosphate in the cytosol. riboflavin synthase, encoded by KNGDIPHN_03571.
- ATP(4-) + pyridoxal => ADP(3-) + hydron + pyridoxal 5'-phosphate(2-) in the cytosol. pyridoxal kinase, encoded by KNGDIPHN_01367 or KNGDIPHN_02230.
- 2 hydron + 2 superoxide => hydrogen peroxide + dioxygen in the cytosol. superoxide dismutase, encoded by KNGDIPHN_04587 or KNGDIPHN_02211.
- 5-(2-hydroxyethyl)-4-methylthiazole + ATP(4-) => 4-methyl-5-(2-phosphonatooxyethyl)thiazole(2-) + ADP(3-) + hydron in the cytosol. hydroxyethylthiazole kinase, encoded by KNGDIPHN_01670.
- (R)-4'-phosphonatopantothenate(3-) + CTP(4-) + L-cysteine zwitterion => N-[(R)-4-phosphonatopantothenoyl]-L-cysteinate(3-) + cytidine 5'-monophosphate(2-) + hydron + diphosphate(3-) in the cytosol. phosphopantothenate-cysteine ligase, encoded by KNGDIPHN_00073.